Cardiolipin Biosynthesis CL(18:1(9Z)/20:4(5Z,8Z,11Z,14Z)/22:5(4Z,7Z,10Z,13Z,16Z)/16:0) (SMP0293124)

Organism: Mus musculus
Category: Metabolite Pathway / Metabolic

Summary
Cardiolipin (CL) is an important component of the inner mitochondrial membrane where it constitutes about 20% of the total lipid composition. It is essential for the optimal function of numerous enzymes that are involved in mitochondrial energy metabolism (Wikipedia). Cardiolipin biosynthesis occurs mainly in the mitochondria, but there also exists an alternative synthesis route for CDP-diacylglycerol that takes place in the endoplasmic reticulum. This second route may supplement this pathway. All membrane-localized enzymes are coloured dark green in the image. First, dihydroxyacetone phosphate (or glycerone phosphate) from glycolysis is used by the cytosolic enzyme glycerol-3-phosphate dehydrogenase [NAD(+)] to synthesize sn-glycerol 3-phosphate. Second, the mitochondrial outer membrane enzyme glycerol-3-phosphate acyltransferase esterifies an acyl-group to the sn-1 position of sn-glycerol 3-phosphate to form 1-acyl-sn-glycerol 3-phosphate (lysophosphatidic acid or LPA). Third, the enzyme 1-acyl-sn-glycerol-3-phosphate acyltransferase converts LPA into phosphatidic acid (PA or 1,2-diacyl-sn-glycerol 3-phosphate) by esterifying an acyl-group to the sn-2 position of the glycerol backbone. PA is then transferred to the inner mitochondrial membrane to continue cardiolipin synthesis. Fourth, magnesium-dependent phosphatidate cytidylyltransferase catalyzes the conversion of PA into CDP-diacylglycerol. Fifth, CDP-diacylglycerol--glycerol-3-phosphate 3-phosphatidyltransferase synthesizes phosphatidylglycerophosphate (PGP). Sixth, phosphatidylglycerophosphatase and protein-tyrosine phosphatase dephosphorylates PGP to form phosphatidylglycerol (PG). Last, cardiolipin synthase catalyzes the synthesis of cardiolipin by transferring a phosphatidyl group from a second CDP-diacylglycerol to PG. It requires a divalent metal cation cofactor.

Reactions among these elements
1. Dihydroxyacetone phosphate + NADH => Glycerol 3-phosphate + NAD; catalyst: Glycerol-3-phosphate dehydrogenase [NAD(+)], cytoplasmic (Gpd1)
2. Oleoyl-CoA + Glycerol 3-phosphate => Coenzyme A + LysoPA(18:1(9Z)/0:0); catalyst: Glycerol-3-phosphate acyltransferase (Gpam), glycerol-3-phosphate acyltransferase
3. LysoPA(18:1(9Z)/0:0) + Arachidonyl-CoA => PA(18:1(9Z)/20:4(5Z,8Z,11Z,14Z)) + Coenzyme A; catalyst: 1-Acyl-sn-glycerol-3-phosphate acyltransferase epsilon (Agpat5)
4. Cytidine triphosphate + PA(18:1(9Z)/20:4(5Z,8Z,11Z,14Z)) => Pyrophosphate + CDP-DG(18:1(9Z)/20:4(5Z,8Z,11Z,14Z)); catalyst: Phosphatidate cytidylyltransferase 2 (Cds2)
5. CDP-DG(18:1(9Z)/20:4(5Z,8Z,11Z,14Z)) + Glycerol 3-phosphate => PGP(18:1(9Z)/20:4(5Z,8Z,11Z,14Z)) + Cytidine monophosphate; catalyst: CDP-diacylglycerol--glycerol-3-phosphate 3-phosphatidyltransferase, mitochondrial (Pgs1)

Proteins
Glycerol-3-phosphate dehydrogenase [NAD(+)], cytoplasmic (Gpd1, P13707); Glycerol-3-phosphate dehydrogenase [NAD(+)], cytoplasmic (Gpd1, Q5DTS5); 1-Acyl-sn-glycerol-3-phosphate acyltransferase epsilon (Agpat5, Q9D1E8); 1-acyl-sn-glycerol-3-phosphate acyltransferase epsilon (Agpat5, Q8CGN6); Phosphatidate cytidylyltransferase 2 (Cds2, Q99L43); Phosphatidate cytidylyltransferase 2 (Cds2, Q6NSU1); CDP-diacylglycerol--glycerol-3-phosphate 3-phosphatidyltransferase, mitochondrial (Pgs1, Q8BHF7); CDP-diacylglycerol--glycerol-3-phosphate 3-phosphatidyltransferase, mitochondrial (Pgs1, Q8R4R7); Phosphatidylglycerophosphatase and protein-tyrosine phosphatase 1 (Ptpmt1, Q66GT5); Phosphatidylglycerophosphatase and protein-tyrosine phosphatase 1 (Ptpmt1, Q9D622); Glycerol-3-phosphate acyltransferase; Cardiolipin synthase

Genes in the diagram
Gpam, Crls1

Metabolites
Arachidonyl-CoA; CDP-DG(18:1(9Z)/20:4(5Z,8Z,11Z,14Z)); CDP-DG(22:5(4Z,7Z,10Z,13Z,16Z)/16:0); Coenzyme A; Cytidine monophosphate; Cytidine triphosphate; Dihydroxyacetone phosphate; Glycerol 3-phosphate; Hydrogen Ion; LysoPA(18:1(9Z)/0:0); NAD; NADH; Oleoyl-CoA; PA(18:1(9Z)/20:4(5Z,8Z,11Z,14Z)); PG(16:0/16:0); PGP(18:1(9Z)/20:4(5Z,8Z,11Z,14Z)); Phosphate; Pyrophosphate; Water

References
PMID 3027100, PMID 3755721, PMID 3015943, PMID 1721057, PMID 16682971, PMID 16141072